One subsystem of HepG2 (SysBioChalmers/EnzymeConstrained_humanModels), a genome-scale metabolic model of an organism or community that the file does not name: 36 reactions and 20 genes.

reaction | equation | compartment | EC | gene rule | PMID
HMR_5258 | albumin + 304 ATP + 304 H2O -> 304 ADP + 63 alanine + 27 arginine + 17 asparagine + 36 aspartate + 35 cysteine + 62 glutamate + 20 glutamine + 13 glycine + 16 histidine + 9 isoleucine + 64 leucine + 60 lysine + 7 methionine + 35 phenylalanine + 304 Pi + 24 proline + 28 serine + 29 threonine + 2 tryptophan + 19 tyrosine + 43 valine | cytosol | - | - | -
HMR_5259 | albumin + 304 ATP + 304 H2O -> 304 ADP + 63 alanine + 27 arginine + 17 asparagine + 36 aspartate + 35 cysteine + 62 glutamate + 20 glutamine + 13 glycine + 16 histidine + 9 isoleucine + 64 leucine + 60 lysine + 7 methionine + 35 phenylalanine + 304 Pi + 24 proline + 28 serine + 29 threonine + 2 tryptophan + 19 tyrosine + 43 valine | lysosome | - | CTSA or CTSG or LGMN or CTSZ or CTSH or CTSC or CTSD or NAPSA or CTSL or CTSV or CTSK or CTSS or CTSB or TPP1 or CTSW or CTSF or CTSE or CTSO | -
HMR_5260 | antichymotrypsin + 211 ATP + 211 H2O -> 211 ADP + 34 alanine + 16 arginine + 19 asparagine + 25 aspartate + 3 cysteine + 29 glutamate + 17 glutamine + 16 glycine + 9 histidine + 20 isoleucine + 59 leucine + 26 lysine + 14 methionine + 25 phenylalanine + 211 Pi + 16 proline + 30 serine + 29 threonine + 3 tryptophan + 9 tyrosine + 24 valine | cytosol | - | - | -
HMR_5261 | antichymotrypsin + 211 ATP + 211 H2O -> 211 ADP + 34 alanine + 16 arginine + 19 asparagine + 25 aspartate + 3 cysteine + 29 glutamate + 17 glutamine + 16 glycine + 9 histidine + 20 isoleucine + 59 leucine + 26 lysine + 14 methionine + 25 phenylalanine + 211 Pi + 16 proline + 30 serine + 29 threonine + 3 tryptophan + 9 tyrosine + 24 valine | lysosome | - | CTSA or CTSG or LGMN or CTSZ or CTSH or CTSC or CTSD or NAPSA or CTSL or CTSV or CTSK or CTSS or CTSB or TPP1 or CTSW or CTSF or CTSE or CTSO | -
HMR_5262 | antitrypsin + 209 ATP + 209 H2O -> 209 ADP + 26 alanine + 7 arginine + 19 asparagine + 24 aspartate + 3 cysteine + 32 glutamate + 18 glutamine + 24 glycine + 13 histidine + 20 isoleucine + 51 leucine + 34 lysine + 10 methionine + 27 phenylalanine + 209 Pi + 19 proline + 25 serine + 30 threonine + 3 tryptophan + 6 tyrosine + 27 valine | cytosol | - | - | -
HMR_5263 | antitrypsin + 209 ATP + 209 H2O -> 209 ADP + 26 alanine + 7 arginine + 19 asparagine + 24 aspartate + 3 cysteine + 32 glutamate + 18 glutamine + 24 glycine + 13 histidine + 20 isoleucine + 51 leucine + 34 lysine + 10 methionine + 27 phenylalanine + 209 Pi + 19 proline + 25 serine + 30 threonine + 3 tryptophan + 6 tyrosine + 27 valine | lysosome | - | CTSA or CTSG or LGMN or CTSZ or CTSH or CTSC or CTSD or NAPSA or CTSL or CTSV or CTSK or CTSS or CTSB or TPP1 or CTSW or CTSF or CTSE or CTSO | -
HMR_5264 | apoB100 + 2280 ATP + 2280 H2O -> 2280 ADP + 275 alanine + 150 arginine + 247 asparagine + 233 aspartate + 25 cysteine + 298 glutamate + 230 glutamine + 207 glycine + 115 histidine + 285 isoleucine + 533 leucine + 357 lysine + 79 methionine + 224 phenylalanine + 2280 Pi + 171 proline + 392 serine + 300 threonine + 37 tryptophan + 151 tyrosine + 252 valine | cytosol | - | - | -
HMR_5265 | apoB100 + 2280 ATP + 2280 H2O -> 2280 ADP + 275 alanine + 150 arginine + 247 asparagine + 233 aspartate + 25 cysteine + 298 glutamate + 230 glutamine + 207 glycine + 115 histidine + 285 isoleucine + 533 leucine + 357 lysine + 79 methionine + 224 phenylalanine + 2280 Pi + 171 proline + 392 serine + 300 threonine + 37 tryptophan + 151 tyrosine + 252 valine | lysosome | - | CTSA or CTSG or LGMN or CTSZ or CTSH or CTSC or CTSD or NAPSA or CTSL or CTSV or CTSK or CTSS or CTSB or TPP1 or CTSW or CTSF or CTSE or CTSO | -
HMR_5266 | apo-[ACP] + 62 ATP + 62 H2O -> 62 ADP + 11 alanine + 9 arginine + asparagine + 8 aspartate + 2 cysteine + 5 glutamate + 7 glutamine + 6 glycine + histidine + 4 isoleucine + 20 leucine + 4 lysine + 5 methionine + 3 phenylalanine + 62 Pi + 9 proline + 8 serine + 6 threonine + 4 tyrosine + 11 valine | cytosol | - | - | -
HMR_5267 | 43 ATP + 43 H2O + mitoApo-[ACP] -> 43 ADP + 3 alanine + arginine + asparagine + 13 aspartate + cysteine + 9 glutamate + 3 glutamine + 3 glycine + histidine + 8 isoleucine + 10 leucine + 7 lysine + 5 methionine + 3 phenylalanine + 43 Pi + 5 proline + 3 serine + threonine + 4 tyrosine + 6 valine | mitochondria | - | - | -
HMR_5268 | apoC1 + 41 ATP + 41 H2O -> 41 ADP + 5 alanine + 4 arginine + asparagine + 4 aspartate + 8 glutamate + 3 glutamine + 3 glycine + 4 isoleucine + 12 leucine + 9 lysine + 2 methionine + 4 phenylalanine + 41 Pi + 4 proline + 9 serine + 3 threonine + tryptophan + 7 valine | cytosol | - | - | -
HMR_5269 | apoC2 + 50 ATP + 50 H2O -> 50 ADP + 7 alanine + 2 arginine + asparagine + 4 aspartate + 8 glutamate + 8 glutamine + 5 glycine + isoleucine + 15 leucine + 6 lysine + 3 methionine + 4 phenylalanine + 50 Pi + 5 proline + 9 serine + 10 threonine + tryptophan + 5 tyrosine + 7 valine | cytosol | - | - | -
HMR_5270 | apoC3 + 49 ATP + 49 H2O -> 49 ADP + 15 alanine + 4 arginine + 7 aspartate + 5 glutamate + 6 glutamine + 3 glycine + histidine + 11 leucine + 6 lysine + 3 methionine + 4 phenylalanine + 49 Pi + 3 proline + 12 serine + 5 threonine + 3 tryptophan + 2 tyrosine + 9 valine | cytosol | - | - | -
HMR_5271 | 1337 ATP + fibrinogen + 1337 H2O -> 1337 ADP + 134 alanine + 134 arginine + 138 asparagine + 176 aspartate + 48 cysteine + 186 glutamate + 110 glutamine + 262 glycine + 62 histidine + 104 isoleucine + 166 leucine + 154 lysine + 48 methionine + 98 phenylalanine + 1337 Pi + 114 proline + 278 serine + 182 threonine + 60 tryptophan + 98 tyrosine + 122 valine | cytosol | - | - | -
HMR_5272 | 1337 ATP + fibrinogen + 1337 H2O -> 1337 ADP + 134 alanine + 134 arginine + 138 asparagine + 176 aspartate + 48 cysteine + 186 glutamate + 110 glutamine + 262 glycine + 62 histidine + 104 isoleucine + 166 leucine + 154 lysine + 48 methionine + 98 phenylalanine + 1337 Pi + 114 proline + 278 serine + 182 threonine + 60 tryptophan + 98 tyrosine + 122 valine | lysosome | - | CTSA or CTSG or LGMN or CTSZ or CTSH or CTSC or CTSD or NAPSA or CTSL or CTSV or CTSK or CTSS or CTSB or TPP1 or CTSW or CTSF or CTSE or CTSO | -
HMR_5273 | 203 ATP + 203 H2O + haptoglobin -> 203 ADP + 30 alanine + 9 arginine + 21 asparagine + 25 aspartate + 12 cysteine + 25 glutamate + 17 glutamine + 31 glycine + 13 histidine + 18 isoleucine + 31 leucine + 35 lysine + 5 methionine + 8 phenylalanine + 203 Pi + 21 proline + 18 serine + 22 threonine + 8 tryptophan + 21 tyrosine + 36 valine | cytosol | - | - | -
HMR_5274 | 203 ATP + 203 H2O + haptoglobin -> 203 ADP + 30 alanine + 9 arginine + 21 asparagine + 25 aspartate + 12 cysteine + 25 glutamate + 17 glutamine + 31 glycine + 13 histidine + 18 isoleucine + 31 leucine + 35 lysine + 5 methionine + 8 phenylalanine + 203 Pi + 21 proline + 18 serine + 22 threonine + 8 tryptophan + 21 tyrosine + 36 valine | lysosome | - | CTSA or CTSG or LGMN or CTSZ or CTSH or CTSC or CTSD or NAPSA or CTSL or CTSV or CTSK or CTSS or CTSB or TPP1 or CTSW or CTSF or CTSE or CTSO | -
HMR_5275 | 405 ATP + 405 H2O + plasminogen -> 405 ADP + 37 alanine + 42 arginine + 40 asparagine + 36 aspartate + 48 cysteine + 56 glutamate + 31 glutamine + 62 glycine + 24 histidine + 22 isoleucine + 48 leucine + 49 lysine + 11 methionine + 21 phenylalanine + 405 Pi + 69 proline + 56 serine + 61 threonine + 19 tryptophan + 30 tyrosine + 48 valine | cytosol | - | - | -
HMR_5276 | 405 ATP + 405 H2O + plasminogen -> 405 ADP + 37 alanine + 42 arginine + 40 asparagine + 36 aspartate + 48 cysteine + 56 glutamate + 31 glutamine + 62 glycine + 24 histidine + 22 isoleucine + 48 leucine + 49 lysine + 11 methionine + 21 phenylalanine + 405 Pi + 69 proline + 56 serine + 61 threonine + 19 tryptophan + 30 tyrosine + 48 valine | lysosome | - | CTSA or CTSG or LGMN or CTSZ or CTSH or CTSC or CTSD or NAPSA or CTSL or CTSV or CTSK or CTSS or CTSB or TPP1 or CTSW or CTSF or CTSE or CTSO | -
HMR_5277 | 311 ATP + 311 H2O + prothrombin -> 311 ADP + 42 alanine + 44 arginine + 25 asparagine + 35 aspartate + 26 cysteine + 51 glutamate + 26 glutamine + 49 glycine + 13 histidine + 22 isoleucine + 51 leucine + 29 lysine + 9 methionine + 21 phenylalanine + 311 Pi + 33 proline + 38 serine + 36 threonine + 14 tryptophan + 21 tyrosine + 37 valine | cytosol | - | - | -
HMR_5278 | 311 ATP + 311 H2O + prothrombin -> 311 ADP + 42 alanine + 44 arginine + 25 asparagine + 35 aspartate + 26 cysteine + 51 glutamate + 26 glutamine + 49 glycine + 13 histidine + 22 isoleucine + 51 leucine + 29 lysine + 9 methionine + 21 phenylalanine + 311 Pi + 33 proline + 38 serine + 36 threonine + 14 tryptophan + 21 tyrosine + 37 valine | lysosome | - | CTSA or CTSG or LGMN or CTSZ or CTSH or CTSC or CTSD or NAPSA or CTSL or CTSV or CTSK or CTSS or CTSB or TPP1 or CTSW or CTSF or CTSE or CTSO | -
HMR_5279 | m00186c + 349 ATP + 349 H2O -> 349 ADP + 61 alanine + 27 arginine + 34 asparagine + 45 aspartate + 40 cysteine + 42 glutamate + 17 glutamine + 52 glycine + 19 histidine + 15 isoleucine + 65 leucine + 58 lysine + 10 methionine + 28 phenylalanine + 349 Pi + 32 proline + 41 serine + 30 threonine + 8 tryptophan + 26 tyrosine + 48 valine | cytosol | - | - | -
HMR_5280 | m00186l + 349 ATP + 349 H2O -> 349 ADP + 61 alanine + 27 arginine + 34 asparagine + 45 aspartate + 40 cysteine + 42 glutamate + 17 glutamine + 52 glycine + 19 histidine + 15 isoleucine + 65 leucine + 58 lysine + 10 methionine + 28 phenylalanine + 349 Pi + 32 proline + 41 serine + 30 threonine + 8 tryptophan + 26 tyrosine + 48 valine | lysosome | - | CTSA or CTSG or LGMN or CTSZ or CTSH or CTSC or CTSD or NAPSA or CTSL or CTSV or CTSK or CTSS or CTSB or TPP1 or CTSW or CTSF or CTSE or CTSO | -
HMR_5281 | apoE + 158 ATP + 158 H2O -> 158 ADP + 39 alanine + 34 arginine + asparagine + 11 aspartate + 2 cysteine + 40 glutamate + 32 glutamine + 18 glycine + 2 histidine + 2 isoleucine + 41 leucine + 13 lysine + 8 methionine + 4 phenylalanine + 158 Pi + 8 proline + 14 serine + 12 threonine + 8 tryptophan + 4 tyrosine + 24 valine | cytosol | - | - | -
HMR_5282 | apoE + 158 ATP + 158 H2O -> 158 ADP + 39 alanine + 34 arginine + asparagine + 11 aspartate + 2 cysteine + 40 glutamate + 32 glutamine + 18 glycine + 2 histidine + 2 isoleucine + 41 leucine + 13 lysine + 8 methionine + 4 phenylalanine + 158 Pi + 8 proline + 14 serine + 12 threonine + 8 tryptophan + 4 tyrosine + 24 valine | lysosome | - | CTSA or CTSG or LGMN or CTSZ or CTSH or CTSC or CTSD or NAPSA or CTSL or CTSV or CTSK or CTSS or CTSB or TPP1 or CTSW or CTSF or CTSE or CTSO | -
HMR_5283 | apoA1 + 133 ATP + 133 H2O -> 133 ADP + 23 alanine + 17 arginine + 5 asparagine + 16 aspartate + 30 glutamate + 19 glutamine + 11 glycine + 6 histidine + 41 leucine + 22 lysine + 4 methionine + 8 phenylalanine + 133 Pi + 10 proline + 16 serine + 12 threonine + 5 tryptophan + 7 tyrosine + 15 valine | cytosol | - | - | -
HMR_5284 | apoA1 + 133 ATP + 133 H2O -> 133 ADP + 23 alanine + 17 arginine + 5 asparagine + 16 aspartate + 30 glutamate + 19 glutamine + 11 glycine + 6 histidine + 41 leucine + 22 lysine + 4 methionine + 8 phenylalanine + 133 Pi + 10 proline + 16 serine + 12 threonine + 5 tryptophan + 7 tyrosine + 15 valine | lysosome | - | CTSA or CTSG or LGMN or CTSZ or CTSH or CTSC or CTSD or NAPSA or CTSL or CTSV or CTSK or CTSS or CTSB or TPP1 or CTSW or CTSF or CTSE or CTSO | -
HMR_5285 | 142 ATP + 142 H2O + STAR -> 142 ADP + 21 alanine + 20 arginine + 11 asparagine + 10 aspartate + 5 cysteine + 22 glutamate + 17 glutamine + 21 glycine + 6 histidine + 10 isoleucine + 31 leucine + 19 lysine + 12 methionine + 6 phenylalanine + 142 Pi + 12 proline + 20 serine + 12 threonine + 5 tryptophan + 4 tyrosine + 21 valine | lysosome | - | CTSA or CTSG or LGMN or CTSZ or CTSH or CTSC or CTSD or NAPSA or CTSL or CTSV or CTSK or CTSS or CTSB or TPP1 or CTSW or CTSF or CTSE or CTSO | -
HMR_5286 | 96 ATP + GM2A + 96 H2O -> 96 ADP + 10 alanine + 4 arginine + 3 asparagine + 9 aspartate + 8 cysteine + 11 glutamate + 4 glutamine + 13 glycine + 3 histidine + 12 isoleucine + 28 leucine + 11 lysine + 4 methionine + 5 phenylalanine + 96 Pi + 19 proline + 20 serine + 10 threonine + 3 tryptophan + 4 tyrosine + 12 valine | lysosome | - | CTSA or CTSG or LGMN or CTSZ or CTSH or CTSC or CTSD or NAPSA or CTSL or CTSV or CTSK or CTSS or CTSB or TPP1 or CTSW or CTSF or CTSE or CTSO | -
HMR_5287 | apocytochrome-C + 162 ATP + 162 H2O -> 162 ADP + 38 alanine + 23 arginine + 5 asparagine + 14 aspartate + 6 cysteine + 15 glutamate + 7 glutamine + 28 glycine + 10 histidine + 6 isoleucine + 37 leucine + 14 lysine + 14 methionine + 10 phenylalanine + 162 Pi + 26 proline + 25 serine + 10 threonine + 3 tryptophan + 14 tyrosine + 20 valine | lysosome | - | CTSA or CTSG or LGMN or CTSZ or CTSH or CTSC or CTSD or NAPSA or CTSL or CTSV or CTSK or CTSS or CTSB or TPP1 or CTSW or CTSF or CTSE or CTSO | -
HMR_5288 | 175 ATP + glycogenin + 175 H2O -> 175 ADP + 22 alanine + 12 arginine + 12 asparagine + 26 aspartate + 6 cysteine + 15 glutamate + 14 glutamine + 18 glycine + 9 histidine + 12 isoleucine + 39 leucine + 18 lysine + 8 methionine + 20 phenylalanine + 175 Pi + 15 proline + 31 serine + 25 threonine + 7 tryptophan + 13 tyrosine + 28 valine | cytosol | 4.2.1.134 | HACD1 or HACD2 | -
HMR_5289 | 234 ATP + 234 H2O + PPARA -> 234 ADP + 31 alanine + 19 arginine + 19 asparagine + 27 aspartate + 19 cysteine + 34 glutamate + 16 glutamine + 28 glycine + 13 histidine + 29 isoleucine + 47 leucine + 33 lysine + 15 methionine + 22 phenylalanine + 234 Pi + 20 proline + 37 serine + 18 threonine + 14 tyrosine + 27 valine | lysosome | - | CTSA or CTSG or LGMN or CTSZ or CTSH or CTSC or CTSD or NAPSA or CTSL or CTSV or CTSK or CTSS or CTSB or TPP1 or CTSW or CTSF or CTSE or CTSO | -
HMR_5290 | apoB48 + 2281 ATP + 2281 H2O -> 2281 ADP + 276 alanine + 150 arginine + 245 asparagine + 234 aspartate + 24 cysteine + 297 glutamate + 231 glutamine + 207 glycine + 114 histidine + 287 isoleucine + 536 leucine + 356 lysine + 79 methionine + 224 phenylalanine + 2281 Pi + 171 proline + 393 serine + 299 threonine + 37 tryptophan + 153 tyrosine + 250 valine | lysosome | - | CTSA or CTSG or LGMN or CTSZ or CTSH or CTSC or CTSD or NAPSA or CTSL or CTSV or CTSK or CTSS or CTSB or TPP1 or CTSW or CTSF or CTSE or CTSO | -
HMR_5291 | 237 ATP + 237 H2O + LPL -> 237 ADP + 34 alanine + 22 arginine + 20 asparagine + 22 aspartate + 10 cysteine + 31 glutamate + 13 glutamine + 32 glycine + 16 histidine + 25 isoleucine + 38 leucine + 35 lysine + 7 methionine + 21 phenylalanine + 237 Pi + 20 proline + 43 serine + 25 threonine + 9 tryptophan + 17 tyrosine + 35 valine | lysosome | - | - | -
HMR_9817 | 52 ATP + 52 H2O + thioredoxin -> 52 ADP + 8 alanine + 3 asparagine + 7 aspartate + 5 cysteine + 10 glutamate + 5 glutamine + 5 glycine + histidine + 4 isoleucine + 6 leucine + 12 lysine + 3 methionine + 9 phenylalanine + 52 Pi + 3 proline + 7 serine + 4 threonine + tryptophan + tyrosine + 11 valine | cytosol | - | - | -
HMR_9818 | 83 ATP + 83 H2O + mitothioredoxin -> 83 ADP + 11 alanine + 9 arginine + 4 asparagine + 12 aspartate + 3 cysteine + 6 glutamate + 10 glutamine + 10 glycine + 3 histidine + 9 isoleucine + 15 leucine + 11 lysine + 4 methionine + 6 phenylalanine + 83 Pi + 12 proline + 8 serine + 12 threonine + 2 tryptophan + 2 tyrosine + 17 valine | cytosol | - | - | -

Genes: CTSA, CTSG, LGMN, CTSZ, CTSH, CTSC, CTSD, NAPSA, CTSL, CTSV, CTSK, CTSS, CTSB, TPP1, CTSW, CTSF, CTSE, CTSO, HACD1, HACD2

Subsystem: Protein degradation